FNEF8-bin_25_2_model_KBase_model (celawson87/reverseEcology): Pyruvate metabolism
Organism: an organism or community that the file does not name
9 reactions and 10 genes.
The model file names no subsystems; reactions are grouped by the subsystem or pathway that their identifiers have in BiGG, VMH, KEGG or MetaCyc, so a group may be only a fragment of its pathway.

- FAD + H+ + L-Malate ⇌ Oxaloacetate + FADH2 in the cytosol_0. (S)-Malate:(acceptor) oxidoreductase (EC 1.1.5.4), encoded by FNEF8-bin_25_2.CDS.8788.
- Phosphate + Oxaloacetate + H+ ⇌ H2O + CO2 + Phosphoenolpyruvate in the cytosol_0. phosphate oxaloacetate carboxy lyase adding phosphatephosphoenolpyruvate forming (EC 4.1.1.31), encoded by ((FNEF8-bin_25_2.CDS.9668)) or ((FNEF8-bin_25_2.CDS.7335)).
- H2O + NAD + L-Lactaldehyde ⇌ NADH + 2 H+ + L-Lactate in the cytosol_0. (S)-lactaldehyde:NAD+ oxidoreductase (EC 1.2.1.-, 1.2.1.21, 1.2.1.22), encoded by FNEF8-bin_25_2.CDS.6480.
- 2 Cytochrome c3+ + L-Lactate ⇌ Pyruvate + 2 H+ + 2 Cytochrome c2+ in the cytosol_0. (S)-Lactate:ferricytochrome-c 2-oxidoreductase (EC 1.1.2.3), encoded by FNEF8-bin_25_2.CDS.6575.
- L-Lactate ⇌ Formate + Acetaldehyde in the cytosol_0. S lactate acetaldehyde lyase formate forming (EC 4.1.2.36), encoded by FNEF8-bin_25_2.CDS.6866.
- H2O + Acetylphosphate → Phosphate + Acetate + H+ in the cytosol_0. Acetyl phosphate phosphohydrolase (EC 3.6.1.7), encoded by FNEF8-bin_25_2.CDS.6868.
- NADP + L-Malate → NADPH + CO2 + Pyruvate in the cytosol_0. (S)-Malate:NADP+ oxidoreductase(oxaloacetate-decarboxylating) (EC 1.1.1.40), encoded by FNEF8-bin_25_2.CDS.9221.
- H2O + (R)-S-Lactoylglutathione → GSH + H+ + D-Lactate in the cytosol_0. S Lactoylglutathione hydrolase (EC 3.1.2.6), encoded by FNEF8-bin_25_2.CDS.9049.
- (R)-S-Lactoylglutathione ⇌ GSH + 2-Oxopropanal in the cytosol_0. S Lactoylglutathione methylglyoxal lyase isomerizing (EC 4.4.1.5), encoded by FNEF8-bin_25_2.CDS.6114.